One subsystem of Path2Models BMID000000141484, a genome-scale metabolic model of Sulfolobus acidocaldarius (strain ATCC 33909 / DSM 639 / JCM 8929 / NBRC 15157 / NCIMB 11770): 4 reactions and 11 genes.
The model assigns no subsystems; reactions are grouped by the KEGG pathway of their KEGG reaction, so a group may be only a fragment of its pathway. Arrows are two-way because the pipeline did not curate directions.

reaction | equation | compartment | EC | gene rule | PMID
3-methylcrotonyl-CoA:acetyl-CoA C-acyltransferase | CoA + 5-methyl-3-oxo-4-hexenoyl-CoA ⇌ acetyl-CoA(4-) + 3-methylbut-2-enoyl-CoA | intracellular | 2.3.1.16 | SACI_RS08255 | -
7-methyl-3-oxo-6-octenoyl-CoA:acetyl-CoA C-acyltransferase | CoA + 7-methyl-3-oxooct-6-enoyl-CoA OK ⇌ acetyl-CoA(4-) + 5-methylhex-4-enoyl-CoA | intracellular | 2.3.1.-, 2.3.1.16 | SACI_RS08255 | -
R08092 | FADH2 + (2E)-5-methylhexa-2,4-dienoyl-CoA ⇌ 5-methylhex-4-enoyl-CoA + FAD | intracellular | 1.3.99.- | SACI_RS04935 or SACI_RS05105 or SACI_RS05115 or SACI_RS05280 or SACI_RS05305 or SACI_RS05355 or SACI_RS08180 or SACI_RS08505 or SACI_RS10720 or SACI_RS10800 | -
R08099 | geranial ⇌ neral | intracellular | - | - | -

Subsystem: Geraniol degradation